bin3.mdl (vicru93/Community-scale-metabolic-modelling-in-AD): genome-scale metabolic model of an organism or community that the file does not name
File bin3.mdl.xml in the GitHub repository vicru93/Community-scale-metabolic-modelling-in-AD.

The model has 686 reactions, 698 metabolites and 664 genes. Metabolites by compartment: cytosol 622, extracellular space 76.
The model file names no subsystems; reactions are grouped by the subsystem or pathway that their identifiers have in BiGG, VMH, KEGG or MetaCyc, so a group may be only a fragment of its pathway.

Subsystems (reactions, genes):
- Exchange and demand reactions: 78, 0
- Reactions with no subsystem: 77, 178
- Transport: 44, 23
- Purine metabolism: 28, 39
- Glycerophospholipid metabolism: 28, 8
- Fatty acid biosynthesis: 26, 17
- Pyrimidine metabolism: 22, 33
- Phenylalanine, tyrosine and tryptophan biosynthesis: 18, 24
- Porphyrin and chlorophyll metabolism: 18, 4
- Arginine and proline metabolism: 14, 24
- Glycine, serine and threonine metabolism: 14, 28
- Pantothenate and CoA biosynthesis: 12, 12
- Alanine, aspartate and glutamate metabolism: 12, 37
- Valine, leucine and isoleucine biosynthesis: 11, 12
- Cysteine and methionine metabolism: 11, 15
- Lysine biosynthesis: 11, 12
- Terpenoid backbone biosynthesis: 11, 10
- Ubiquinone and other terpenoid-quinone biosynthesis: 11, 8
- Histidine metabolism: 10, 17
- Nicotinate and nicotinamide metabolism: 10, 14
- Transport, extracellular: 10, 8
- Glycolysis / Gluconeogenesis: 8, 16
- Starch and sucrose metabolism: 8, 16
- One carbon pool by folate: 8, 7
- Cell Envelope Biosynthesis: 7, 5
- Inorganic Ion Transport and Metabolism: 7, 16
- Transport, Inner Membrane: 7, 14
- Amino sugar and nucleotide sugar metabolism: 7, 5
- Galactose metabolism: 6, 12
- Murein Recycling: 6, 12
- Cofactor and Prosthetic Group Biosynthesis: 6, 2
- Streptomycin biosynthesis: 5, 14
- Peptidoglycan biosynthesis: 5, 6
- Propanoate metabolism: 5, 3
- Pyruvate metabolism: 5, 15
- Pentose phosphate pathway: 5, 14
- Alternate Carbon Metabolism: 4, 8
- Oxidative Phosphorylation: 4, 4
- biotin biosynthesis I: 4, 5
- Transport, Outer Membrane Porin: 4, 2
- Methane metabolism: 3, 10
- Fructose and mannose metabolism: 3, 10
- Glyoxylate and dicarboxylate metabolism: 3, 4
- Folate biosynthesis: 3, 3
- Citrate cycle (TCA cycle): 3, 6
- Vitamin B6 metabolism: 3, 6
- D-Glutamine and D-glutamate metabolism: 3, 6
- Transport, Mitochondrial: 3, 4
- Nitrogen metabolism: 3, 0
- superpathway of chorismate metabolism: 3, 0
- Synthesis and degradation of ketone bodies: 3, 0
- Lysine degradation: 2, 1
- Amino Acid Metabolism: 2, 4
- Cysteine Metabolism: 2, 6
- Riboflavin metabolism: 2, 1
- Carbon fixation in photosynthetic organisms: 2, 8
- Transport, Vacuolar: 2, 2
- Murein Biosynthesis: 2, 6
- Biotin metabolism: 2, 1
- Respiration: 2, 2
- Glutathione metabolism: 2, 2
- Citric Acid Cycle: 2, 4
- Phenylalanine metabolism: 2, 14
- Sulfur metabolism: 2, 1
- D-Alanine metabolism: 2, 2
- enterobacterial common antigen biosynthesis: 2, 2
- Thiamine metabolism: 2, 2
- Taurine and hypotaurine metabolism: 2, 0
- Valine, leucine and isoleucine degradation: 2, 0
- S-adenosyl-L-methionine cycle I: 1, 1
- (aminomethyl)phosphonate degradation: 1, 2
- Selenoamino acid metabolism: 1, 2
- L-lysine biosynthesis I: 1, 2
- Teichoic acid biosynthesis: 1, 2
- rubber biosynthesis: 1, 2
- aerobic respiration I (cytochrome c): 1, 2
- ophiobolin F biosynthesis: 1, 2
- Quinone Biosynthesis: 1, 2
- Aminobenzoate degradation: 1, 2
- Lipopolysaccharide biosynthesis: 1, 2
- 9-decynoate biosynthesis: 1, 2
- sedoheptulose bisphosphate bypass: 1, 8
- thiazole biosynthesis II (aerobic bacteria): 1, 2
- superpathway of branched chain amino acid biosynthesis: 1, 2
- thioredoxin pathway: 1, 2
- thiazole biosynthesis I (facultative anaerobic bacteria): 1, 2
- glycogen degradation I: 1, 4
- thiazole component of thiamine diphosphate biosynthesis I: 1, 4
- Transport, Peroxisomal: 1, 0
- Tryptophan metabolism: 1, 0
- Nucleotide Salvage Pathway: 1, 0
- aminopropanol phosphate biosynthesis II: 1, 0
- L-lysine degradation VII: 1, 0
- Fatty Acid Degradation: 1, 0
- poly(ribitol phosphate) wall teichoic acid biosynthesis I (B. subtilis): 1, 0
- 1,3-propanediol biosynthesis (engineered): 1, 0
- Fatty acid synthesis: 1, 0
- Glycerolipid metabolism: 1, 0
- trehalose biosynthesis I: 1, 0

Biomass reaction GramNegativeBiomass: 0.0185166 DNA + 0.520917 Protein + 0.0580167 mRNA + 0.00665309 CoA + 0.00665309 ACP + 0.00665309 NAD + 0.00665309 NADP + 0.00665309 K+ + 0.00665309 Mg + 0.00665309 fe3 + 0.00665309 Ca2+ + 0.00665309 Cl- + 0.00665309 Co2+ + 0.00665309 Cu2+ + 0.00665309 FAD + 0.00665309 Fe2+ + 0.00665309 Mn2+ + 0.00665309 Sulfate + 0.00665309 Zn2+ + 0.00665309 Pyridoxal phosphate + 0.00665309 Riboflavin + 0.00665309 S-Adenosyl-L-methionine + 0.00665309 10-Formyltetrahydrofolate + 0.00665309 Tetrahydrofolate + 0.00665309 5-Methyltetrahydrofolate + 0.00665309 GSH + 0.00665309 Heme + 0.00665309 Siroheme + 0.00665309 Spermidine + 0.00665309 Putrescine + 0.00665309 TPP + 0.00665309 Ubiquinone-8 + 0.00665309 2-Demethylmenaquinone 8 + 0.00665309 Menaquinone 8 + 0.00665309 Calomide + 0.00665309 BIOT + 0.00665309 FMN + 0.00665309 UDP-N-acetylglucosamine + 0.0225795 Stearoylcardiolipin (B. subtilis) + 0.0225795 Phosphatidylglycerol dioctadecanoyl + 0.0225795 phosphatidylethanolamine dioctadecanoyl + 0.00300115 Stearoyllipoteichoic acid (n=24), linked, unsubstituted + 0.00300115 Stearoyllipoteichoic acid (n=24), linked, glucose substituted + 0.00300115 Stearoyllipoteichoic acid (n=24), linked, N-acetyl-D-glucosamine + 0.00300115 Stearoyllipoteichoic acid (n=24), linked, D-alanine substituted + 0.00300115 glycerol teichoic acid (n=45), linked, unsubstituted + 0.00300115 glycerol teichoic acid (n=45), linked, D-ala substituted + 0.00300115 glycerol teichoic acid (n=45), linked, glucose substituted + 0.00300115 tcam + 0.00300115 Bactoprenyl diphosphate + 0.00300115 Peptidoglycan polymer (n subunits) + 40 ATP + 40 H2O => 0.00665309 apo-ACP + 39.9933 Phosphate + 0.00665309 Dimethylbenzimidazole + 0.00665309 Cobinamide + 0.0120046 Peptidoglycan polymer (n-1 subunits) + 40 ADP + 40 H+ + Biomass